Biosynthesis of siderophore group nonribosomal peptides - Acinetobacter baumannii ZW85-1
KEGG pathway abaz01053
Organism: Acinetobacter baumannii ZW85-1 (Prokaryotes > Bacteria > other Gammaproteobacteria > Acinetobacter)
The steps and any description are KEGG's general ones. This genome's genes are matched to them by orthology.
Class: Metabolism > Metabolism of terpenoids and polyketides

Reactions
Chorismate <=> Isochorismate (R01717, EC 5.4.4.2). Catalysed by isochorismate synthase: P795_5060.
Isochorismate => (2S,3S)-2,3-Dihydro-2,3-dihydroxybenzoate. Isochorismate + H2O <=> (2S,3S)-2,3-Dihydro-2,3-dihydroxybenzoate + Pyruvate (R03037, EC 3.3.2.1). Catalysed by bifunctional isochorismate lyase / aryl carrier protein: P795_5025, P795_8420.
(2S,3S)-2,3-Dihydro-2,3-dihydroxybenzoate => 2,3-Dihydroxybenzoate. (2S,3S)-2,3-Dihydro-2,3-dihydroxybenzoate + NAD+ <=> 2,3-Dihydroxybenzoate + NADH + H+ (R01505, EC 1.3.1.28). Catalysed by 2,3-dihydro-2,3-dihydroxybenzoate dehydrogenase: P795_8425.
2,3-Dihydroxybenzoate => Enterochelin. 6 ATP + 3 2,3-Dihydroxybenzoate + 3 L-Serine <=> Enterochelin + 6 AMP + 6 Diphosphate (R07644, EC 6.3.2.14). Catalysed by bifunctional isochorismate lyase / aryl carrier protein: P795_5025, P795_8420; enterobactin synthetase component D / holo-[acyl-carrier protein] synthase: P795_5055; 2,3-dihydroxybenzoate---[aryl-carrier protein] ligase: P795_5020.
